reduced_model_S5 (LewisLabUCSD/iCHO3K): PROTEIN DEGRADATION
Organism: an organism or community that the file does not name
4 reactions and 1 gene.

1. Lipoprotein Lipase
   hdl (high-density lipoprotein) -> 20 chsterol c + 160 cholesterol ester + hdl-remnant (high-density lipoprotein)  (extracellular space)
   Genes: Lpl

2. Lipoprotein Lipase
   ldl (low-density lipoprotein) -> 680 chsterol c + 1515 cholesterol ester + ldl-remnant (low-density lipoprotein)  (extracellular space)
   Genes: Lpl

3. Protein Degradation
   349 atp c10h12n5o13p3 + 349 h2o + apotransferin -> 27 l-argininium(1+) + 45 l-aspartate(1-) + 34 l-asparagine + 17 l-glutamine + 42 l-glutamate(1-) + 61 l-alanine + 349 phosphate + 32 l-proline + 10 l-methionine + 19 l-histidine + 349 adp c10h12n5o10p2 + 41 l-serine + 52 glycine + 30 l-threonine + 40 l-cysteine + 15 l-isoleucine + 65 l-leucine + 58 l-lysinium(1+) + 28 l-phenylalanine + 8 l-tryptophan + 26 l-tyrosine + 48 l-valine  (cytosol)

4. Protein Degradation
   43 h2o + 43 atp c10h12n5o13p3 + mitoapo-acp -> 3 l-alanine + 3 glycine + l-asparagine + 13 l-aspartate(1-) + 9 l-glutamate(1-) + l-argininium(1+) + 5 l-proline + 43 adp c10h12n5o10p2 + 43 phosphate + 3 l-glutamine + 3 l-serine + l-threonine + l-cysteine + 5 l-methionine + 3 l-phenylalanine + 4 l-tyrosine + 8 l-isoleucine + 10 l-leucine + 7 l-lysinium(1+) + 6 l-valine + l-histidine  (mitochondrion)